Oxidative Phosphorylation in Methylophaga nitratireducenticrescens
Subsystem of KBase model GCF_000260985.3, a genome-scale metabolic model of Methylophaga nitratireducenticrescens. It holds 8 reactions and 21 genes.
The model file names no subsystems; reactions are grouped by the subsystem or pathway that their identifiers have in BiGG, VMH, KEGG or MetaCyc, so a group may be only a fragment of its pathway.

- 2 H+ [cytosol] + H2 [cytosol] + Ubiquinone-8 [cytosol] → 2 H+ [extracellular space] + Ubiquinol-8 [cytosol]. hydrogenase (ubiquinone-8: 2 protons) (EC 1.18.99.1), encoded by Q7A_RS09025 and Q7A_RS05155.
- FADH2 + Ubiquinone-8 → FAD + H+ + Ubiquinol-8 in the cytosol. succinate dehyrdogenase, encoded by Q7A_RS07565 and Q7A_RS07560.
- NADH + H+ + 2-Demethylmenaquinone 8 → NAD + 2-Demethylmenaquinol 8 in the cytosol. quinone reductase (EC 1.6.5.2, 1.6.5.3), encoded by Q7A_RS01460 and Q7A_RS04080.
- H2O [cytosol] + D-Glucose [cytosol] + Ubiquinone-8 [extracellular space] → H+ [cytosol] + GLCN [cytosol] + Ubiquinol-8 [extracellular space]. Glucose dehydrogenase (ubiquinone-8 as acceptor), encoded by Q7A_RS12565.
- 2 H+ [cytosol] + Nitrate [cytosol] + Ubiquinol-8 [cytosol] → H2O [cytosol] + 2 H+ [extracellular space] + Nitrite [cytosol] + Ubiquinone-8 [cytosol]. Nitrate reductase (Ubiquinol-8) (EC 1.7.99.4), encoded by Q7A_RS12645 or (Q7A_RS02235 and Q7A_RS02230 and Q7A_RS02065 and Q7A_RS02225 and Q7A_RS02060 and Q7A_RS02070 and Q7A_RS02220 and Q7A_RS02055).
- 2 H+ [cytosol] + Nitrate [cytosol] + Menaquinol 8 [cytosol] ⇌ H2O [cytosol] + 2 H+ [extracellular space] + Nitrite [cytosol] + Menaquinone 8 [cytosol]. Nitrate reductase (Menaquinol-8), encoded by Q7A_RS12655 or Q7A_RS12645 or (Q7A_RS02235 and Q7A_RS02230 and Q7A_RS02065 and Q7A_RS02225 and Q7A_RS02060 and Q7A_RS02070 and Q7A_RS02220 and Q7A_RS02055).
- NADH + H+ + Menaquinone 8 → NAD + Menaquinol 8 in the cytosol. NADH dehydrogenase (menaquinone-8 & 0 protons) (EC 1.6.5.3), encoded by Q7A_RS01460 and Q7A_RS04080.
- 0.5 O2 [cytosol] + 2 H+ [cytosol] + Menaquinol 8 [cytosol] → H2O [cytosol] + 2 H+ [extracellular space] + Menaquinone 8 [cytosol]. cytochrome oxidase bd (menaquinol-8: 2 protons), encoded by Q7A_RS02950 or Q7A_RS09025 or Q7A_RS02955 or Q7A_RS09030 or Q7A_RS07555.